Aflatoxin biosynthesis in Arcobacter sp. L
Subsystem of Path2Models BMID000000140686, a genome-scale metabolic model of Arcobacter sp. L. It holds 1 reaction and 4 genes.
The model assigns no subsystems; reactions are grouped by the KEGG pathway of their KEGG reaction, so a group may be only a fragment of its pathway. Arrows are two-way because the pipeline did not curate directions.

1. Acetyl-CoA:carbon-dioxide ligase (ADP-forming) (MNXR358_i), EC 6.4.1.2
   H(+) + malonyl-CoA(5-) + ADP + phosphate ⇌ acetyl-CoA(4-) + ATP + bicarbonate  (intracellular)
   Genes: ABLL_0127 or ABLL_0128 or ABLL_0592 or ABLL_2539

Genes: ABLL_0127, ABLL_0128, ABLL_0592, ABLL_2539